A KEGG organism pathway
Organism: Primulina tabacum (Eukaryotes > Plants > Eudicots > African violet family)
Genes are placed on KEGG's reference pathway by orthology. The organism may not use every step.
Only part of this genome's gene assignments is listed here.

## Reaction sequence 1
1) UDP <=> dUDP. dUDP + Thioredoxin disulfide + H2O <=> Thioredoxin + UDP (R02018, EC 1.17.4.1). Catalysed by ribonucleoside-diphosphate reductase subunit M1: 142522517.
2) dUDP <=> dUTP. ATP + dUDP <=> ADP + dUTP (R02331, EC 2.7.4.6). Catalysed by nucleoside-diphosphate kinase: 142542373.
3) dUTP => dUMP. dUTP + H2O <=> dUMP + Diphosphate (R02100, EC 3.6.1.23). Catalysed by dUTP diphosphatase: 142532552.
4) dUMP => dTMP. dUMP + 5,10-Methylenetetrahydrofolate <=> Dihydrofolate + dTMP (R02101, EC 2.1.1.45). Catalysed by dihydrofolate reductase / thymidylate synthase: 142520993.
5) dTMP => dTDP. ATP + dTMP <=> ADP + dTDP (R02094, EC 2.7.4.9). Catalysed by dTMP kinase: 142539507.
6) dTDP <=> dTTP. ATP + dTDP <=> ADP + dTTP (R02093, EC 2.7.4.6). Catalysed by nucleoside-diphosphate kinase: 142542373.

## Reaction sequence 2
1) IMP => N6-(1,2-Dicarboxyethyl)-AMP. GTP + IMP + L-Aspartate <=> GDP + Orthophosphate + N6-(1,2-Dicarboxyethyl)-AMP (R01135, EC 6.3.4.4). Catalysed by adenylosuccinate synthase: 142529003.
2) N6-(1,2-Dicarboxyethyl)-AMP => AMP. N6-(1,2-Dicarboxyethyl)-AMP <=> Fumarate + AMP (R01083, EC 4.3.2.2). Catalysed by adenylosuccinate lyase: 142542860.
3) AMP <=> ADP. ATP + AMP <=> 2 ADP (R00127, EC 2.7.4.3). Catalysed by adenylate kinase: 142520032, 142525111, 142529619, 142529868, 142539667, 142545561, 142545769, 142551801.
4) ADP <=> ATP. ATP + NDP <=> ADP + Nucleoside triphosphate (R00331, EC 2.7.4.6). Catalysed by nucleoside-diphosphate kinase: 142542373.

## Reaction sequence 3
1) ADP => dADP. dADP + Thioredoxin disulfide + H2O <=> Thioredoxin + ADP (R02017, EC 1.17.4.1). Catalysed by ribonucleoside-diphosphate reductase subunit M1: 142522517.
2) dADP <=> dATP. ATP + dADP <=> ADP + dATP (R01137, EC 2.7.4.6). Catalysed by nucleoside-diphosphate kinase: 142542373.
3) New starting compound: GDP => dGDP. dGDP + Thioredoxin disulfide + H2O <=> GDP + Thioredoxin (R02019, EC 1.17.4.1). Catalysed by ribonucleoside-diphosphate reductase subunit M1: 142522517.
4) dGDP <=> dGTP. ATP + dGDP <=> ADP + dGTP (R01857, EC 2.7.4.6). Catalysed by nucleoside-diphosphate kinase: 142542373.
5) New starting compound: CDP => dCDP. dCDP + Thioredoxin disulfide + H2O <=> Thioredoxin + CDP (R02024, EC 1.17.4.1). Catalysed by ribonucleoside-diphosphate reductase subunit M1: 142522517.
6) dCDP <=> dCTP. ATP + dCDP <=> ADP + dCTP (R02326, EC 2.7.4.6). Catalysed by nucleoside-diphosphate kinase: 142542373.
7) New starting compound: UDP <=> dUDP. Reaction R02018 (142522517), as in step 1 of reaction sequence 1.
8) dUDP <=> dUTP. Reaction R02331 (142542373), as in step 2 of reaction sequence 1.

## Reaction sequence 4 (genes listed for only part of it)
1) IMP => Xanthosine 5'-phosphate. IMP + NAD+ + H2O <=> Xanthosine 5'-phosphate + NADH + H+ (R01130, EC 1.1.1.205). Catalysed by IMP dehydrogenase: 142521660, 142532427.
2) Xanthosine 5'-phosphate => GMP. ATP + Xanthosine 5'-phosphate + Ammonia <=> AMP + Diphosphate + GMP (R01230, EC 6.3.5.2). Catalysed by GMP synthase (glutamine-hydrolysing): 142518964. Alternatively: ATP + Xanthosine 5'-phosphate + L-Glutamine + H2O <=> AMP + Diphosphate + GMP + L-Glutamate (R01231, EC 6.3.5.2). Catalysed by GMP synthase (glutamine-hydrolysing): 142518964.
3) GMP <=> GDP. Reaction R00332.
4) GDP <=> GTP. ATP + GDP <=> ADP + GTP (R00330, EC 2.7.4.6). Catalysed by nucleoside-diphosphate kinase: 142542373.

## Reaction sequence 5 (genes listed for only part of it)
1) UMP <=> UDP. ATP + UMP <=> ADP + UDP (R00158, EC 2.7.4.14). Catalysed by UMP-CMP kinase: 142539495, 142546858.
2) UDP <=> UTP. ATP + UDP <=> ADP + UTP (R00156, EC 2.7.4.6). Catalysed by nucleoside-diphosphate kinase: 142542373.
3) UTP => CTP. Reaction R00571 or R00573.
4) CTP <=> CDP. ATP + CDP <=> ADP + CTP (R00570, EC 2.7.4.6). Catalysed by nucleoside-diphosphate kinase: 142542373.

## Further reactions
AMP => IMP. AMP + H2O <=> IMP + Ammonia (R00181, EC 3.5.4.6). Catalysed by AMP deaminase: 142522232.
Hypoxanthine => Xanthine. Hypoxanthine + NAD+ + H2O <=> Xanthine + NADH + H+ (R01768, EC 1.17.1.4). Catalysed by xanthine dehydrogenase/oxidase: 142539280.
Hypoxanthine => Xanthine. Hypoxanthine + Oxygen + H2O <=> Xanthine + Hydrogen peroxide (R01769, EC 1.17.3.2). Catalysed by xanthine dehydrogenase/oxidase: 142539280.
ADP => AMP. ADP + H2O <=> AMP + Orthophosphate (R00122, EC 3.6.1.5). Catalysed by apyrase: 142552623; apyrase: 142555104.
Adenine <=> AMP. AMP + Diphosphate <=> Adenine + 5-Phospho-alpha-D-ribose 1-diphosphate (R00190, EC 2.4.2.7). Catalysed by adenine phosphoribosyltransferase: 142520801, 142530050, 142542811, 142547439, 142555420, 142555730.
Hypoxanthine => IMP. IMP + Diphosphate <=> Hypoxanthine + 5-Phospho-alpha-D-ribose 1-diphosphate (R01132, EC 2.4.2.8). Catalysed by hypoxanthine phosphoribosyltransferase: 142551408.
GDP => GMP. GDP + H2O <=> GMP + Orthophosphate (R00328, EC 3.6.1.5). Catalysed by apyrase: 142552623; apyrase: 142555104.
Guanine => GMP. GMP + Diphosphate <=> Guanine + 5-Phospho-alpha-D-ribose 1-diphosphate (R01229, EC 2.4.2.8). Catalysed by hypoxanthine phosphoribosyltransferase: 142551408.
CDP => CMP. CDP + H2O <=> CMP + Orthophosphate (R00514, EC 3.6.1.5). Catalysed by apyrase: 142552623; apyrase: 142555104.
Uridine => UMP. ATP + Uridine <=> ADP + UMP (R00964, EC 2.7.1.48). Catalysed by uridine kinase: 142524251.
Uridine => UMP. GTP + Uridine <=> GDP + UMP (R00968, EC 2.7.1.48). Catalysed by uridine kinase: 142524251.
Uridine => Uracil. Uridine + H2O <=> Uracil + D-Ribose (R01080, EC 3.2.2.3). Catalysed by uridine nucleosidase: 142546276.
Cytidine => CMP. ATP + Cytidine <=> ADP + CMP (R00513, EC 2.7.1.48). Catalysed by uridine kinase: 142524251.
CMP <=> CDP. ATP + CMP <=> ADP + CDP (R00512, EC 2.7.4.14). Catalysed by UMP-CMP kinase: 142539495, 142546858.
Cytidine => CMP. GTP + Cytidine <=> GDP + CMP (R00517, EC 2.7.1.48). Catalysed by uridine kinase: 142524251.
dCTP => dCMP. dCTP + H2O <=> dCMP + Diphosphate (R01668, EC 3.6.1.12). Catalysed by dCTP diphosphatase: 142556245.
dCMP => dUMP. dCMP + H2O <=> dUMP + Ammonia (R01663, EC 3.5.4.12). Catalysed by dCMP deaminase: 142556761.
dUMP => dUDP. ATP + dUMP <=> ADP + dUDP (R02098, EC 2.7.4.9). Catalysed by dTMP kinase: 142539507.
Deoxyuridine => dUMP. ATP + Deoxyuridine <=> ADP + dUMP (R02099, EC 2.7.1.21). Catalysed by thymidine kinase: 142554385.
dCMP <=> dCDP. ATP + dCMP <=> ADP + dCDP (R01665, EC 2.7.4.14). Catalysed by UMP-CMP kinase: 142539495, 142546858.
Thymidine => dTMP. ATP + Thymidine <=> ADP + dTMP (R01567, EC 2.7.1.21). Catalysed by thymidine kinase: 142554385.
dTDP => dTMP. dTDP + H2O <=> dTMP + Orthophosphate (R02092, EC 3.6.1.5). Catalysed by apyrase: 142552623; apyrase: 142555104.
dTTP => dTDP. dTTP + H2O <=> dTDP + Orthophosphate (R02095, EC 3.6.1.5). Catalysed by apyrase: 142552623; apyrase: 142555104.
Xanthine => Xanthosine 5'-phosphate. Xanthosine 5'-phosphate + Diphosphate <=> Xanthine + 5-Phospho-alpha-D-ribose 1-diphosphate (R02142, EC 2.4.2.8). Catalysed by hypoxanthine phosphoribosyltransferase: 142551408.
ATP => ADP. ATP + H2O <=> ADP + Orthophosphate (R00086, EC 3.6.1.15, 3.6.1.5). Catalysed by apyrase: 142552623; nucleoside-triphosphatase: 142523301; apyrase: 142555104.
GTP => GDP. GTP + H2O <=> GDP + Orthophosphate (R00335, EC 3.6.1.5). Catalysed by apyrase: 142552623; apyrase: 142555104.
UTP => UDP. UTP + H2O <=> UDP + Orthophosphate (R00159, EC 3.6.1.5). Catalysed by apyrase: 142552623; apyrase: 142555104.
CTP => CDP. CTP + H2O <=> CDP + Orthophosphate (R00569, EC 3.6.1.5). Catalysed by apyrase: 142552623; apyrase: 142555104.
XTP => Xanthosine 5'-phosphate. XTP + H2O <=> Xanthosine 5'-phosphate + Diphosphate (R02720, EC 3.6.1.66). Catalysed by XTP/dITP diphosphohydrolase: 142556279.
dIDP <=> dITP. ATP + dIDP <=> ADP + dITP (R03530, EC 2.7.4.6). Catalysed by nucleoside-diphosphate kinase: 142542373.
dITP => 2'-Deoxyinosine 5'-phosphate. dITP + H2O <=> 2'-Deoxyinosine 5'-phosphate + Diphosphate (R03531, EC 3.6.1.66). Catalysed by XTP/dITP diphosphohydrolase: 142556279.
ITP => IDP. ITP + H2O <=> IDP + Orthophosphate (R00719, EC 3.6.1.5). Catalysed by apyrase: 142552623; apyrase: 142555104.
IDP <=> ITP. ATP + IDP <=> ADP + ITP (R00722, EC 2.7.4.6). Catalysed by nucleoside-diphosphate kinase: 142542373.
IDP => IMP. IDP + H2O <=> IMP + Orthophosphate (R00961, EC 3.6.1.5). Catalysed by apyrase: 142552623; apyrase: 142555104.
dAMP <=> dADP. ATP + dAMP <=> ADP + dADP (R01547, EC 2.7.4.3). Catalysed by adenylate kinase: 142520032, 142525111, 142529619, 142529868, 142539667, 142545561, 142545769, 142551801.

The pathway described above: Nucleotide metabolism - Primulina tabacum
KEGG pathway ptab01232
Class: Pathway map

## Modules complete in this genome
Adenine ribonucleotide biosynthesis, IMP => ADP,ATP (M00049)
Pyrimidine deoxyribonucleotide biosynthesis, UDP => dTTP (M00938)
